Lreu_LR14 (Lactobacillus_reuteri_MM41A_GEM): Exchange and demand reactions
Organism: Limosilactobacillus reuteri
105 reactions.

Boundary reactions, extracellular space, leaves the system: 2 Aminoethyl phosphonate; 2 hydroxy 3 methyl butanoate; 2 hydroxy 3 methyl pentanoate; L 2 hydroxyisocaproate; 2 methyl butanoic acid; 2 methylbutyraldehyde; 2 methylpropanoic acid; 3 methylbutanoic acid; 3 methylbutanal; 4-Aminobutanoate; Acetate; Acetaldehyde; N Acetyl D galactosamine; N-Acetyl-D-glucosamine; N-Acetyl-D-mannosamine; R Acetoin; 2-Oxoglutarate; D-Alanine; L-Asparagine; R R 2 3 Butanediol; Benzaldehyde; Cellobiose; Methanethiol; Choline; Citrate; Diacetyl; Ethanol; Folate; Formate; D-Fructose; D-Galactose; Galactitol; Glycolaldehyde; D Gluconate; L-Glutamine; Glycine betaine; Glycerol 3-phosphate; Glycerol; Hydrogen sulfide; Hypoxanthine; L-Lactate; Lactose; D-Mannose; D-Methionine; D-Mannitol; NMN; O2; L Ornithine; Phenylacetaldehyde; Phenylethyl alcohol; Diphosphate; L-Proline; Putrescine; Pyruvate; D-Ribose; D-Sorbitol; D-Serine; Sulfate; Spermidine; Succinate; Sucrose; Trehalose; L-Tyrosine.

Boundary reactions, extracellular space, both ways: 4-Aminobenzoate; L-Aspartate; CO2; Fe2+; Iron (Fe3+); Guanine; H2O; H+; Inosine; Mn2+; Nicotinate; Ammonium; Orotate; L-Phenylalanine; Phosphate; (R)-Pantothenate; Riboflavin; Thiamin; Uracil; Xanthine; Zinc.

Boundary reactions, default, both ways: Adenine; Thymidine.

Boundary reactions, extracellular space, enters the system: L-Alanine; L-Arginine; L-Cysteine; D-Glucose; Glycine; L-Histidine; L-Isoleucine; L-Leucine; L-Lysine; L-Methionine; L-Serine; L-Threonine; L-Valine.

Boundary reactions, default, leaves the system: Dihydroxyacetone; Deoxyribose; L-Malate; Maltose.

Boundary reactions, default, enters the system: L-Glutamate.

Boundary reactions, extracellular space, closed by default: L-Tryptophan.